D-Glutamine and D-glutamate metabolism in Clostridium sp. CAG:217
Subsystem of 1262779.0 (lanl/friendlyNets), a genome-scale metabolic model of Clostridium sp. CAG:217. It holds 3 reactions and 4 genes.
The model file names no subsystems; reactions are grouped by the subsystem or pathway that their identifiers have in BiGG, VMH, KEGG or MetaCyc, so a group may be only a fragment of its pathway.

reaction | equation | compartment | EC | gene rule | PMID
UDP-N-acetylmuramate:L-alanine ligase (ADP-forming) | UDP-MurNAc + ATP + L-Alanine => UDP-N-acetylmuramoyl-L-alanine + ADP + Phosphate + H+ | cytosol | 6.3.2.8 | CDB51849.1 or CDB51850.1 | -
UDP-N-acetylmuramoyl-L-alanine:D-glutamate ligase(ADP-forming) | ATP + D-Glutamate + UDP-N-acetylmuramoyl-L-alanine => ADP + Phosphate + H+ + UDP-N-acetylmuramoyl-L-alanyl-D-glutamate | cytosol | 6.3.2.9 | CDB51503.1 | -
glutamate racemase | L-Glutamate <=> D-Glutamate | cytosol | 5.1.1.3 | CDB51442.1 | -